Organism: Rattus norvegicus
Category: Metabolic

Steps
1. NADH + Dihydroxyacetone phosphate + Hydrogen Ion => NAD + Glycerol 3-phosphate; catalysed by Glycerol-3-phosphate dehydrogenase [NAD(+)], cytoplasmic (Gpd1l)
2. Glycerol 3-phosphate + cis-Vaccenoyl-CoA => Coenzyme A + LPA(18:1(11Z)/0:0); catalysed by Glycerol-3-phosphate acyltransferase 2, mitochondrial (Gpat2)
3. Transport: LPA(18:1(11Z)/0:0) [Mitochondrial Outer Membrane] => LPA(18:1(11Z)/0:0) [Endoplasmic Reticulum Membrane]
4. Eicosanoyl-CoA + LPA(18:1(11Z)/0:0) => Coenzyme A + PA(18:1(11Z)/20:0); catalysed by 1-acylglycerol-3-phosphate O-acyltransferase 1
5. Water + PA(18:1(11Z)/20:0) => DG(18:1(11Z)/20:0/0:0) + Phosphate; catalysed by Lipin 2
6. DG(18:1(11Z)/20:0/0:0) + Eicosanoyl-CoA => Coenzyme A + TG(18:1(11Z)/20:0/20:0); catalysed by Diacylglycerol O-acyltransferase (Dgat1)

Linked pathways
Glycolysis via Dihydroxyacetone phosphate

Proteins
Glycerol-3-phosphate dehydrogenase [NAD(+)] (Gpd1l, D3ZAP9); Glycerol-3-phosphate acyltransferase 2, mitochondrial (Gpat2, D3ZI76); 1-acylglycerol-3-phosphate O-acyltransferase 1; Lipin 2; Diacylglycerol O-acyltransferase 1 (Dgat1, Q9ERM3)

Metabolites
Coenzyme A; DG(18:1(11Z)/20:0/0:0); Dihydroxyacetone phosphate; Eicosanoyl-CoA; Glycerol 3-phosphate; Hydrogen Ion; LPA(18:1(11Z)/0:0); NAD; NADH; PA(18:1(11Z)/20:0); Phosphate; TG(18:1(11Z)/20:0/20:0); Water; cis-Vaccenoyl-CoA

Summary
A triglyceride (TG, triacylglycerol, TAG, or triacylglyceride) is an ester derived from glycerol and three fatty acids. Triglycerides are the main constituents of body fat in humans and other animals, as well as vegetable fat. They are also present in the blood to enable the bidirectional transference of adipose fat and blood glucose from the liver, and are a major component of human skin oils (Wikipedia). De novo biosynthesis of triglycerides is also known as the phosphatidic acid pathway, and it is mainly associated with the liver and adipose tissue. All membrane-localized enzymes are coloured dark green in the image. First, dihydroxyacetone phosphate (or glycerone phosphate) from glycolysis is used by the cytosolic enzyme glycerol-3-phosphate dehydrogenase [NAD(+)] to synthesize sn-glycerol 3-phosphate. Second, the mitochondrial outer membrane enzyme glycerol-3-phosphate acyltransferase esterifies an acyl-group to the sn-1 position of sn-glycerol 3-phosphate to form 1-acyl-sn-glycerol 3-phosphate (lysophosphatidic acid or LPA). The next three steps are localized to the endoplasmic reticulum membrane. The enzyme 1-acyl-sn-glycerol-3-phosphate acyltransferase converts LPA into phosphatidic acid (1,2-diacyl-sn-glycerol 3-phosphate) by esterifying an acyl-group to the sn-2 position of the glycerol backbone. Next, magnesium-dependent phosphatidate phosphatase catalyzes the conversion of phosphatidic acid into diacylglycerol. Last, the enzyme diacylglycerol O-acyltransferase synthesizes triacylglycerol from diacylglycerol and a fatty acyl-CoA.

Pathway: De Novo Triacylglycerol Biosynthesis TG(18:1(11Z)/20:0/20:0) (SMP0090242, PW091262)